Path2Models BMID000000140607: Pantothenate and CoA biosynthesis
Organism: Methanococcus vannielii (strain SB / ATCC 35089 / DSM 1224)
14 reactions and 22 genes.
The model assigns no subsystems; reactions are grouped by the KEGG pathway of their KEGG reaction, so a group may be only a fragment of its pathway. Arrows are two-way because the pipeline did not curate directions.

1. pyruvate:pyruvate acetaldehydetransferase (decarboxylating), EC 2.2.1.6, 4.1.3.18
   H(+) + 2 pyruvate <-> CO(2) + 2-acetyllactate  (intracellular)
   Genes: MEVAN_RS05905 or ilvN or MEVAN_RS07925 or MetaCyc_GI04_1591_MONOMER or MetaCyc_GI04_1592_MONOMER
   KEGG R00006, R00226

2. 2,3-Dihydroxy-3-methylbutanoate:NADP+ oxidoreductase (isomerizing), EC 1.1.1.86
   H(+) + 2-acetyllactate + NADPH <-> NADP(+) + 2,3-dihydroxy-3-methylbutanoate  (intracellular)
   Genes: ilvC or MetaCyc_GI04_1587_MONOMER
   KEGG R03051, R04439

3. 2,3-Dihydroxy-3-methylbutanoate hydro-lyase, EC 4.2.1.9
   2,3-dihydroxy-3-methylbutanoate <-> H2O + 3-methyl-2-oxobutanoate  (intracellular)
   Genes: ilvD or MetaCyc_GI04_1373_MONOMER
   KEGG R01209, R04441

4. L-Valine:2-oxoglutarate aminotransferase, EC 2.6.1.42, 2.6.1.6
   3-methyl-2-oxobutanoate + L-glutamate <-> L-valine zwitterion + 2-oxoglutarate  (intracellular)
   Genes: MEVAN_RS02095 or ilvE or MetaCyc_GI04_413_MONOMER or MetaCyc_GI04_1172_MONOMER
   KEGG R01214

5. (R)-Pantoate:NADP+ 2-oxidoreductase, EC 1.1.1.169
   H(+) + NADPH + 2-dehydropantoate <-> NADP(+) + (R)-pantoate  (intracellular)
   Genes: MEVAN_RS07815 or MetaCyc_GI04_1568_MONOMER
   KEGG R02472

6. ATP:(R)-pantoate 4-phosphotransferase, EC 2.7.1.169
   H(+) + (R)-4-phosphonatopantoate + ADP <-> ATP + (R)-pantoate  (intracellular)
   Genes: MEVAN_RS07160
   KEGG R09378

7. N-[(R)-4'-Phosphopantothenoyl]-L-cysteine carboxy-lyase, EC 4.1.1.36
   H(+) + N-[(R)-4-phosphonatopantothenoyl]-L-cysteinate <-> CO(2) + D-pantetheine 4'-phosphate  (intracellular)
   Genes: coaBC or MetaCyc_GI04_933_MONOMER
   KEGG R03269

8. ATP:pantetheine-4'-phosphate adenylyltransferase, EC 2.7.7.3
   H(+) + ATP + D-pantetheine 4'-phosphate <-> diphosphate(3-) + 3'-dephospho-CoA(2-)  (intracellular)
   Genes: MEVAN_RS02145 or MetaCyc_GI04_423_MONOMER
   KEGG R03035

9. Dephospho-CoA nucleotidohydrolase, EC 3.6.1.9
   H2O + 3'-dephospho-CoA(2-) <-> 2 H(+) + AMP + D-pantetheine 4'-phosphate  (intracellular)
   Genes: MEVAN_RS02145
   KEGG R03036

10. ATP:dephospho-CoA 3'-phosphotransferase, EC 2.7.1.24
   H(+) + CoA + ADP <-> ATP + 3'-dephospho-CoA(2-)  (intracellular)
   KEGG R00130

11. (R)-4'-Phosphopantothenate:L-cysteine ligase, EC 6.3.2.5
   H(+) + diphosphate(3-) + AMP + N-[(R)-4-phosphonatopantothenoyl]-L-cysteinate <-> ATP + (R)-4'-phosphopantothenate + L-cysteine zwitterion  (intracellular)
   Genes: coaBC
   KEGG R04230

12. (R)-4'-Phosphopantothenate:L-cysteine ligase, EC 6.3.2.5
   (R)-4'-phosphopantothenate + L-cysteine zwitterion + CTP(3-) <-> H(+) + diphosphate(3-) + CMP + N-[(R)-4-phosphonatopantothenoyl]-L-cysteinate  (intracellular)
   Genes: coaBC or MetaCyc_GI04_933_MONOMER
   KEGG R04231

13. (R)-4-phosphopantoate:beta-alanine ligase (AMP-forming), EC 6.3.2.36
   H(+) + diphosphate(3-) + AMP + (R)-4'-phosphopantothenate <-> beta-alanine zwitterion + (R)-4-phosphonatopantoate + ATP  (intracellular)
   Genes: MEVAN_RS03150
   KEGG R09379

14. 5,6-Dihydrouracil amidohydrolase, EC 3.5.2.2
   H2O + 5,6-dihydrouracil <-> H(+) + N-carbamoyl-beta-alaninate  (intracellular)
   Genes: MetaCyc_GI04_1112_MONOMER
   KEGG R02269

Genes: MEVAN_RS02095, ilvE, MetaCyc_GI04_413_MONOMER, MetaCyc_GI04_1172_MONOMER, ilvD, MetaCyc_GI04_1373_MONOMER, MEVAN_RS05905, ilvN, MEVAN_RS07925, MetaCyc_GI04_1591_MONOMER, MetaCyc_GI04_1592_MONOMER, coaBC, MetaCyc_GI04_933_MONOMER, MEVAN_RS07815, MetaCyc_GI04_1568_MONOMER, ilvC, MetaCyc_GI04_1587_MONOMER, MEVAN_RS02145, MetaCyc_GI04_423_MONOMER, MEVAN_RS03150, MEVAN_RS07160, MetaCyc_GI04_1112_MONOMER